A KEGG organism pathway
Organism: Azospirillum thiophilum (Prokaryotes > Bacteria > Alphaproteobacteria > Azospirillum) (part 2 of 3)
Derived from the reference map by orthology, which does not show that the pathway is active here.

Reaction sequence 18
9) 3-Demethylubiquinol <=> Ubiquinol. S-Adenosyl-L-methionine + 3-Demethylubiquinol <=> S-Adenosyl-L-homocysteine + Ubiquinol (R12657, EC 2.1.1.64). Catalysed by 2-polyprenyl-6-hydroxyphenyl methylase / 3-demethylubiquinone-9 3-methyltransferase: AL072_03655, AL072_31690.

Reaction sequence 19 (genes listed for only part of it)
1) Chorismate <=> 4-Hydroxybenzoate. Reaction R01302. No gene is listed for this step.
2) 4-Hydroxybenzoate + all-trans-Polyprenyl diphosphate <=> 4-Hydroxy-3-polyprenylbenzoate. Reaction R05000 (AL072_00550), as in step 2 of reaction sequence 18.
3) 4-Hydroxy-3-polyprenylbenzoate <=> 2-Polyprenylphenol. Reaction R04985 (AL072_07390, AL072_11100), as in step 3 of reaction sequence 18.
4) 2-Polyprenylphenol <=> 2-Polyprenyl-6-hydroxyphenol. 2-Polyprenylphenol + Prephenate + Acceptor <=> 2-Polyprenyl-6-hydroxyphenol + Phenylpyruvate + CO2 + Reduced acceptor (R13439, EC 1.97.1.15). Catalysed by 2-(all-trans-polyprenyl)phenol 6-hydroxylase (prephenate) UbiU: AL072_26390; 2-(all-trans-polyprenyl)phenol 6-hydroxylase (prephenate) UbiV: AL072_26395.
5) 2-Polyprenyl-6-hydroxyphenol <=> 2-Polyprenyl-6-methoxyphenol. Reaction R08769 (AL072_03655, AL072_31690), as in step 5 of reaction sequence 18.
6) 2-Polyprenyl-6-methoxyphenol <=> 2-Methoxy-6-all-trans-polyprenyl-1,4-benzoquinol. 2-Polyprenyl-6-methoxyphenol + Prephenate + Acceptor <=> 2-Methoxy-6-all-trans-polyprenyl-1,4-benzoquinol + Phenylpyruvate + CO2 + Reduced acceptor (R13440, EC 1.97.1.15). Catalysed by 2-(all-trans-polyprenyl)phenol 6-hydroxylase (prephenate) UbiU: AL072_26390; 2-(all-trans-polyprenyl)phenol 6-hydroxylase (prephenate) UbiV: AL072_26395.
7) 2-Methoxy-6-all-trans-polyprenyl-1,4-benzoquinol <=> 5-Methoxy-2-methyl-3-(all-trans-polyprenyl)benzene-1,4-diol. Reaction R09737 (ubiE), as in step 7 of reaction sequence 18.
8) 5-Methoxy-2-methyl-3-(all-trans-polyprenyl)benzene-1,4-diol <=> 3-Demethylubiquinol. 5-Methoxy-2-methyl-3-(all-trans-polyprenyl)benzene-1,4-diol + Prephenate + Acceptor <=> 3-Demethylubiquinol + Phenylpyruvate + CO2 + Reduced acceptor (R13441, EC 1.97.1.15). Catalysed by 2-(all-trans-polyprenyl)phenol 6-hydroxylase (prephenate) UbiU: AL072_26390; 2-(all-trans-polyprenyl)phenol 6-hydroxylase (prephenate) UbiV: AL072_26395.
9) 3-Demethylubiquinol <=> Ubiquinol. Reaction R12657 (AL072_03655, AL072_31690), as in step 9 of reaction sequence 18.

Reaction sequence 20 (genes listed for only part of it)
1) L-Glutamyl-tRNA(Glu) <=> (S)-4-Amino-5-oxopentanoate. Reaction R04109 (AL072_03690), as in step 2 of reaction sequence 14.
2) (S)-4-Amino-5-oxopentanoate <=> 5-Aminolevulinate. Reaction R02272. No gene is listed for this step.
3) 5-Aminolevulinate <=> Porphobilinogen. Reaction R00036 (AL072_11695), as in step 4 of reaction sequence 14.
4) Porphobilinogen <=> Hydroxymethylbilane. Reaction R00084 (AL072_06015), as in step 5 of reaction sequence 14.
5) Hydroxymethylbilane <=> Uroporphyrinogen III. Reaction R03165 (AL072_06010, AL072_29670), as in step 6 of reaction sequence 14.
6) Uroporphyrinogen III <=> Precorrin 2. 2 S-Adenosyl-L-methionine + Uroporphyrinogen III <=> 2 S-Adenosyl-L-homocysteine + Precorrin 2 (R03194, EC 2.1.1.107). Catalysed by uroporphyrin-III C-methyltransferase: AL072_25375, AL072_31240.
7) Precorrin 2 <=> Sirohydrochlorin. Precorrin 2 + NAD+ <=> Sirohydrochlorin + NADH + H+ (R03947, EC 1.3.1.76). Catalysed by precorrin-2 dehydrogenase: AL072_00165.
8) Sirohydrochlorin <=> Siroheme. Reaction R02864. No gene is listed for this step.

Reaction sequence 21 (genes listed for only part of it)
1) Ammonia <=> L-Glutamine. ATP + L-Glutamate + Ammonia <=> ADP + Orthophosphate + L-Glutamine (R00253, EC 6.3.1.2). Catalysed by glutamine synthetase: glnA (AL072_13890), AL072_15505.
2) L-Glutamine <=> Carbamoyl phosphate. 2 ATP + L-Glutamine + HCO3- + H2O <=> 2 ADP + Orthophosphate + L-Glutamate + Carbamoyl phosphate (R00575, EC 6.3.5.5). Catalysed by carbamoyl-phosphate synthase large subunit: AL072_02805; carbamoyl-phosphate synthase small subunit: AL072_09770.
3) Carbamoyl phosphate <=> L-Citrulline. Carbamoyl phosphate + L-Ornithine <=> Orthophosphate + L-Citrulline (R01398, EC 2.1.3.3). Catalysed by ornithine carbamoyltransferase: AL072_06085.
4) L-Citrulline <=> N-(L-Arginino)succinate. ATP + L-Citrulline + L-Aspartate <=> AMP + Diphosphate + N-(L-Arginino)succinate (R01954, EC 6.3.4.5). Catalysed by argininosuccinate synthase: AL072_05425.
5) N-(L-Arginino)succinate <=> L-Arginine. N-(L-Arginino)succinate <=> Fumarate + L-Arginine (R01086, EC 4.3.2.1). Catalysed by argininosuccinate lyase: AL072_24720.
6) L-Arginine <=> CO2 + Ammonia. Reaction R13308. No gene is listed for this step.

Reaction sequence 22 (genes listed for only part of it)
1) Dimethylallyl diphosphate + Isopentenyl diphosphate <=> Geranyl diphosphate. Dimethylallyl diphosphate + Isopentenyl diphosphate <=> Diphosphate + Geranyl diphosphate (R01658, EC 2.5.1.1). Catalysed by farnesyl diphosphate synthase: AL072_16865.
2) Geranyl diphosphate + Isopentenyl diphosphate <=> trans,trans-Farnesyl diphosphate. Geranyl diphosphate + Isopentenyl diphosphate <=> Diphosphate + trans,trans-Farnesyl diphosphate (R02003, EC 2.5.1.10). Catalysed by farnesyl diphosphate synthase: AL072_16865.
3) trans,trans-Farnesyl diphosphate + Isopentenyl diphosphate <=> Geranylgeranyl diphosphate. Reaction R02061. No gene is listed for this step.

Further reactions
* 3-Oxo-OPC8-CoA <=> OPC6-CoA. OPC6-CoA + Acetyl-CoA <=> CoA + 3-Oxo-OPC8-CoA (R07891, EC 2.3.1.16). Catalysed by acetyl-CoA acyltransferase: AL072_15430, AL072_16225.
* 3-Oxo-OPC6-CoA <=> OPC4-CoA. OPC4-CoA + Acetyl-CoA <=> CoA + 3-Oxo-OPC6-CoA (R07895, EC 2.3.1.16). Catalysed by acetyl-CoA acyltransferase: AL072_15430, AL072_16225.
* 3-Oxo-OPC4-CoA <=> (+)-7-Isojasmonic acid CoA. (+)-7-Isojasmonic acid CoA + Acetyl-CoA <=> CoA + 3-Oxo-OPC4-CoA (R07899, EC 2.3.1.16). Catalysed by acetyl-CoA acyltransferase: AL072_15430, AL072_16225.
* Acetyl-CoA <=> Acetoacetyl-CoA. 2 Acetyl-CoA <=> CoA + Acetoacetyl-CoA (R00238, EC 2.3.1.16, 2.3.1.9). Catalysed by acetyl-CoA C-acetyltransferase: AL072_07380, AL072_16980, AL072_21665, AL072_21880, AL072_27160, AL072_27615, AL072_28335; acetyl-CoA acyltransferase: AL072_15430, AL072_16225.
* (S)-3-Hydroxy-3-methylglutaryl-CoA <=> (R)-Mevalonate. (R)-Mevalonate + CoA + 2 NAD+ <=> (S)-3-Hydroxy-3-methylglutaryl-CoA + 2 NADH + 2 H+ (R02081, EC 1.1.1.88). Catalysed by hydroxymethylglutaryl-CoA reductase: AL072_30155.
* trans-Anhydromevalonate 5-phosphate <=> Isopentenyl phosphate. trans-Anhydromevalonate 5-phosphate <=> Isopentenyl phosphate + CO2 (R12895, EC 4.1.1.126). Catalysed by flavin prenyltransferase: AL072_11100.
* 2-Succinylbenzoyl-CoA <=> 1,4-Dihydroxy-2-naphthoyl-CoA. 2-Succinylbenzoyl-CoA <=> 1,4-Dihydroxy-2-naphthoyl-CoA + H2O (R07263, EC 4.1.3.36). Catalysed by naphthoate synthase: AL072_16350.
* D-Ribulose 1,5-bisphosphate <=> 2-Phosphoglycolate + 3-Phospho-D-glycerate. D-Ribulose 1,5-bisphosphate + Oxygen <=> 3-Phospho-D-glycerate + 2-Phosphoglycolate (R03140, EC 4.1.1.39). Catalysed by ribulose-bisphosphate carboxylase large chain: rbcL (AL072_16570); ribulose-bisphosphate carboxylase small chain: AL072_16575.
* 2-Phosphoglycolate <=> Glycolate. 2-Phosphoglycolate + H2O <=> Glycolate + Orthophosphate (R01334, EC 3.1.3.18). Catalysed by phosphoglycolate phosphatase: AL072_08330, AL072_12170, AL072_12390, AL072_24570, AL072_27445.
* Glycolate + Oxygen <=> Glyoxylate + Hydrogen peroxide (R00475, EC 1.1.3.15). Catalysed by glycolate dehydrogenase FAD-linked subunit: AL072_01910; glycolate dehydrogenase FAD-binding subunit: AL072_01905; glycolate dehydrogenase iron-sulfur subunit: AL072_01900.
* Hydrogen peroxide <=> Oxygen. 2 Hydrogen peroxide <=> Oxygen + 2 H2O (R00009, EC 1.11.1.6). Catalysed by catalase: AL072_15275.
* Glycine <=> L-Serine. 5,10-Methylenetetrahydrofolate + Glycine + H2O <=> Tetrahydrofolate + L-Serine (R00945, EC 2.1.2.1). Catalysed by glycine hydroxymethyltransferase: glyA (AL072_09315).
* Hydroxypyruvate <=> D-Glycerate. D-Glycerate + NAD+ <=> Hydroxypyruvate + NADH + H+ (R01388, EC 1.1.1.26, 1.1.1.29, 1.1.1.81). Catalysed by glyoxylate reductase: AL072_05435; glycerate dehydrogenase: AL072_26075; glyoxylate/hydroxypyruvate reductase: AL072_02975.
* Hydroxypyruvate <=> D-Glycerate. D-Glycerate + NADP+ <=> Hydroxypyruvate + NADPH + H+ (R01392, EC 1.1.1.79, 1.1.1.81). Catalysed by glyoxylate/hydroxypyruvate reductase: AL072_02975.
* Glycine <=> Ammonia. Glycine + Tetrahydrofolate + NAD+ <=> 5,10-Methylenetetrahydrofolate + Ammonia + CO2 + NADH + H+ (R01221, EC 1.4.1.27). Catalysed by glycine cleavage system P protein (glycine dehydrogenase) subunit 1: AL072_12735; glycine cleavage system P protein (glycine dehydrogenase) subunit 2: AL072_12730; dihydrolipoyl dehydrogenase: AL072_06405, AL072_12245, AL072_18795; glycine cleavage system T protein (aminomethyltransferase): gcvT (AL072_12745); glycine cleavage system H protein: AL072_12740.
* Demethylmenaquinol <=> Menaquinol. Demethylmenaquinol + S-Adenosyl-L-methionine <=> Menaquinol + S-Adenosyl-L-homocysteine (R09736, EC 2.1.1.163). Catalysed by demethylmenaquinone methyltransferase / 2-methoxy-6-polyprenyl-1,4-benzoquinol methylase: ubiE.
* D-Fructose 6-phosphate <=> D-Mannose 6-phosphate. D-Mannose 6-phosphate <=> D-Fructose 6-phosphate (R00772, EC 5.3.1.8). Catalysed by mannose-1-phosphate guanylyltransferase / mannose-6-phosphate isomerase: cpsB (AL072_32385).
* D-Mannose 6-phosphate <=> D-Mannose 1-phosphate (R01818, EC 5.4.2.8). Catalysed by phosphomannomutase: AL072_23700.
* D-Mannose 1-phosphate <=> GDP-mannose. GTP + D-Mannose 1-phosphate <=> Diphosphate + GDP-mannose (R00885, EC 2.7.7.13). Catalysed by mannose-1-phosphate guanylyltransferase / mannose-6-phosphate isomerase: cpsB.
* L-Galactose <=> L-Galactono-1,4-lactone. L-Galactose + NAD+ <=> L-Galactono-1,4-lactone + NADH + H+ (R07675, EC 1.1.1.122). Catalysed by D-threo-aldose 1-dehydrogenase: AL072_10105.
* Glycine <=> 5-Aminolevulinate. Succinyl-CoA + Glycine <=> 5-Aminolevulinate + CoA + CO2 (R00830, EC 2.3.1.37). Catalysed by 5-aminolevulinate synthase: AL072_05625.
* Anthranilate <=> Anthraniloyl-CoA. ATP + Anthranilate + CoA <=> AMP + Diphosphate + Anthraniloyl-CoA (R00982, EC 6.2.1.32). Catalysed by 2-aminobenzoate-CoA ligase: AL072_20705.
* Anthraniloyl-CoA <=> 2-Methylquinolin-4-ol. Anthraniloyl-CoA + 2 Malonyl-CoA <=> 2-Methylquinolin-4-ol + 3 CO2 + 3 CoA (R12049, EC 2.3.1.-). Catalysed by acyl carrier protein: AL072_11405, AL072_18325, AL072_18330, AL072_19615, AL072_22600.
* Indoleglycerol phosphate <=> Indole. Indoleglycerol phosphate <=> Indole + D-Glyceraldehyde 3-phosphate (R02340, EC 4.2.1.20). Catalysed by tryptophan synthase alpha chain: trpA; tryptophan synthase beta chain: AL072_04095.
* L-Methionine <=> S-Adenosyl-L-methionine. Orthophosphate + Diphosphate + S-Adenosyl-L-methionine <=> ATP + L-Methionine + H2O (R00177, EC 2.5.1.6). Catalysed by S-adenosylmethionine synthetase: AL072_04765.
* L-4-Hydroxyphenylglycine + L-Arginine + L-Serine <=> Nocardicin G. 5 ATP + 3 L-4-Hydroxyphenylglycine + L-Arginine + L-Serine + H2O <=> 5 AMP + 5 Diphosphate + Nocardicin G + L-4-Hydroxyphenylglycyl-L-arginine (R10880). Catalysed by MbtH protein: AL072_22300.
* N6-Hydroxy-L-lysine <=> N6-Acetyl-N6-hydroxy-L-lysine. Acetyl-CoA + N6-Hydroxy-L-lysine <=> CoA + N6-Acetyl-N6-hydroxy-L-lysine (R03168, EC 2.3.1.102). Catalysed by acetyl CoA:N6-hydroxylysine acetyl transferase: AL072_22270.
* L-Arogenate <=> L-Phenylalanine. L-Arogenate <=> L-Phenylalanine + H2O + CO2 (R00691, EC 4.2.1.51). Catalysed by prephenate dehydratase: AL072_06170; chorismate mutase / prephenate dehydratase: AL072_20530.
* L-Glutamate + L-Cysteine => gamma-L-Glutamyl-L-cysteine. ATP + L-Glutamate + L-Cysteine <=> ADP + Orthophosphate + gamma-L-Glutamyl-L-cysteine (R00894, EC 6.3.2.2). Catalysed by glutamate---cysteine ligase: AL072_00535.
* trans,trans-Farnesyl diphosphate <=> di-trans,poly-cis-Undecaprenyl diphosphate. trans,trans-Farnesyl diphosphate + 8 Isopentenyl diphosphate <=> di-trans,poly-cis-Undecaprenyl diphosphate + 8 Diphosphate (R06447, EC 2.5.1.31). Catalysed by undecaprenyl diphosphate synthase: AL072_12680.
* trans,trans-Farnesyl diphosphate <=> all-trans-Octaprenyl diphosphate. trans,trans-Farnesyl diphosphate + 5 Isopentenyl diphosphate <=> all-trans-Octaprenyl diphosphate + 5 Diphosphate (R09248, EC 2.5.1.90). Catalysed by octaprenyl-diphosphate synthase: AL072_20640.
* Acyl-carrier protein + Malonyl-CoA <=> Malonyl-[acyl-carrier protein]. Malonyl-CoA + Acyl-carrier protein <=> CoA + Malonyl-[acyl-carrier protein] (R01626, EC 2.3.1.39). Catalysed by [acyl-carrier-protein] S-malonyltransferase: AL072_11395, AL072_22835.
* Acetyl-CoA <=> Malonyl-CoA. ATP + Acetyl-CoA + HCO3- <=> ADP + Orthophosphate + Malonyl-CoA (R00742, EC 6.4.1.2). Catalysed by acetyl-CoA carboxylase, biotin carboxylase subunit: AL072_09900, AL072_22020, AL072_25835; acetyl-CoA carboxylase carboxyl transferase subunit alpha: AL072_05945; acetyl-CoA carboxylase carboxyl transferase subunit beta: AL072_04075; acetyl-CoA carboxylase biotin carboxyl carrier protein: AL072_09895, AL072_22025, AL072_25780, AL072_25820.
* Acetaldehyde <=> Acetate. Acetaldehyde + NAD+ + H2O <=> Acetate + NADH + H+ (R00710, EC 1.2.1.3). Catalysed by aldehyde dehydrogenase (NAD+): AL072_27450, AL072_30455.
* Acetate <=> Acetyl-CoA. ATP + Acetate + CoA <=> AMP + Diphosphate + Acetyl-CoA (R00235, EC 6.2.1.1). Catalysed by acetyl-CoA synthetase: AL072_06775, AL072_19860, AL072_21690, AL072_28255.
* Propanoyl-CoA + Acetyl-CoA <=> 2-Methylacetoacetyl-CoA. Propanoyl-CoA + Acetyl-CoA <=> CoA + 2-Methylacetoacetyl-CoA (R00927, EC 2.3.1.16). Catalysed by acetyl-CoA acyltransferase: AL072_15430, AL072_16225.
* cis-beta-D-Glucosyl-2-hydroxycinnamate <=> cis-2-Hydroxycinnamate. cis-beta-D-Glucosyl-2-hydroxycinnamate + H2O <=> cis-2-Hydroxycinnamate + D-Glucose (R04998, EC 3.2.1.21). Catalysed by beta-glucosidase: AL072_15150, AL072_24910, AL072_30055, AL072_30165.
* Acetaldehyde <=> Acetate. Acetaldehyde + NADP+ + H2O <=> Acetate + NADPH + H+ (R00711, EC 1.2.1.-). Catalysed by aldehyde dehydrogenase: AL072_23940.
* Malonyl-CoA <=> Dodecanoyl-[acyl-carrier protein]. Malonyl-CoA + Acetyl-CoA <=> Dodecanoyl-[acyl-carrier protein] (R11671). Catalysed by 3-oxoacyl-[acyl-carrier protein] reductase: AL072_11400, AL072_13165, AL072_15625, fabG (AL072_18380), AL072_18905, AL072_19635, fabG (AL072_22105), fabG (AL072_25065), AL072_25990, AL072_30340; enoyl-[acyl-carrier protein] reductase I: AL072_08020, AL072_09205; [acyl-carrier-protein] S-malonyltransferase: AL072_11395, AL072_22835.
* 4-Hydroxybenzoyl-CoA <=> 4-Hydroxybenzoate. 4-Hydroxybenzoyl-CoA + H2O <=> 4-Hydroxybenzoate + CoA (R01301, EC 3.1.2.23). Catalysed by 4-hydroxybenzoyl-CoA thioesterase: AL072_23335.
* L-Aspartate <=> Oxaloacetate. L-Aspartate + 2-Oxoglutarate <=> Oxaloacetate + L-Glutamate (R00355, EC 2.6.1.1). Catalysed by aspartate aminotransferase: AL072_05305.
* Pyruvate <=> Phosphoenolpyruvate. ATP + Pyruvate <=> ADP + Phosphoenolpyruvate (R00200, EC 2.7.1.40). Catalysed by pyruvate kinase: AL072_13765, AL072_19425, AL072_20890, AL072_23270.
* Pyruvate <=> Acetyl-CoA. Pyruvate + CoA + NAD+ <=> Acetyl-CoA + CO2 + NADH + H+ (R00209, EC 1.2.1.104). Catalysed by pyruvate dehydrogenase E1 component subunit alpha: AL072_12265; pyruvate dehydrogenase E1 component subunit beta: AL072_12260; pyruvate dehydrogenase E1 component: AL072_28090; dihydrolipoyl dehydrogenase: AL072_06405, AL072_12245, AL072_18795; pyruvate dehydrogenase E2 component (dihydrolipoyllysine-residue acetyltransferase): AL072_00340, AL072_12255.
* Pyruvate <=> Acetyl-CoA. 2 Reduced ferredoxin + Acetyl-CoA + CO2 + 2 H+ <=> 2 Oxidized ferredoxin + Pyruvate + CoA (R01196, EC 1.2.7.1). Catalysed by pyruvate-ferredoxin/flavodoxin oxidoreductase: AL072_16640.
* Oxaloacetate <=> Phosphoenolpyruvate. GTP + Oxaloacetate <=> GDP + Phosphoenolpyruvate + CO2 (R00431, EC 4.1.1.32). Catalysed by phosphoenolpyruvate carboxykinase (GTP): AL072_04265.
* Oxaloacetate <=> Phosphoenolpyruvate. ITP + Oxaloacetate <=> IDP + Phosphoenolpyruvate + CO2 (R00726, EC 4.1.1.32). Catalysed by phosphoenolpyruvate carboxykinase (GTP): AL072_04265.
* 4-Coumarate <=> 4-Hydroxystyrene. 4-Coumarate <=> 4-Hydroxystyrene + CO2 (R02952, EC 4.1.1.102). Catalysed by flavin prenyltransferase: AL072_11100.
* (S)-4-Hydroxymandelate <=> 4-Hydroxyphenylglyoxylate. (S)-4-Hydroxymandelate + Oxygen <=> 4-Hydroxyphenylglyoxylate + Hydrogen peroxide (R06633, EC 1.1.3.46). Catalysed by 4-hydroxymandelate oxidase: AL072_18250.
* L-Tyrosine <=> 3-(4-Hydroxyphenyl)pyruvate. L-Tyrosine + 2-Oxoglutarate <=> 3-(4-Hydroxyphenyl)pyruvate + L-Glutamate (R00734, EC 2.6.1.1, 2.6.1.57, 2.6.1.9). Catalysed by aspartate aminotransferase: AL072_05305; histidinol-phosphate aminotransferase: AL072_13290, AL072_20525; aromatic-amino-acid transaminase: AL072_17280.
* Dimethylallyl diphosphate <=> tRNA containing 6-isopentenyladenosine. Dimethylallyl diphosphate + tRNA adenine <=> Diphosphate + tRNA containing 6-isopentenyladenosine (R01122, EC 2.5.1.75). Catalysed by tRNA dimethylallyltransferase: AL072_08035.
* Dimethylallyl diphosphate <=> 1-Hydroxy-2-methyl-2-butenyl 4-diphosphate. Dimethylallyl diphosphate + 2 Oxidized ferredoxin + H2O <=> 1-Hydroxy-2-methyl-2-butenyl 4-diphosphate + 2 Reduced ferredoxin + 2 H+ (R08210, EC 1.17.7.4). Catalysed by 4-hydroxy-3-methylbut-2-en-1-yl diphosphate reductase: ispH.
* Menaquinone <=> Menaquinol. Menaquinone + H+ + NADH <=> Menaquinol + NAD+ (R02964, EC 1.6.5.2). Catalysed by NAD(P)H dehydrogenase (quinone): AL072_30050; NAD(P)H dehydrogenase (quinone): AL072_14785.
* Phylloquinol <=> Phylloquinone. Phylloquinone + NADH + H+ <=> Phylloquinol + NAD+ (R03816, EC 1.6.5.2). Catalysed by NAD(P)H dehydrogenase (quinone): AL072_30050; NAD(P)H dehydrogenase (quinone): AL072_14785.
* Diacetyl <=> (S)-Acetoin. Diacetyl + NADH + H+ <=> (S)-Acetoin + NAD+ (R09078, EC 1.1.1.304). Catalysed by meso-butanediol dehydrogenase / (S,S)-butanediol dehydrogenase / diacetyl reductase: AL072_00345.
* 2-Oxoglutarate <=> Succinyl-CoA. 2-Oxoglutarate + CoA + NAD+ <=> Succinyl-CoA + CO2 + NADH + H+ (R08549, EC 1.2.1.105). Catalysed by 2-oxoglutarate dehydrogenase E1 component: sucA (AL072_02330), AL072_22090; dihydrolipoyl dehydrogenase: AL072_06405, AL072_12245, AL072_18795; 2-oxoglutarate dehydrogenase E2 component (dihydrolipoamide succinyltransferase): AL072_02335.
* L-Glutamate <=> 2-Oxoglutarate. 2 L-Glutamate + NADP+ <=> L-Glutamine + 2-Oxoglutarate + NADPH + H+ (R00114, EC 1.4.1.13). Catalysed by glutamate synthase (NADPH) large chain: AL072_03575; glutamate synthase (NADPH) small chain: AL072_03580.
* L-Glutamate <=> L-Glutamyl 5-phosphate. ATP + L-Glutamate <=> ADP + L-Glutamyl 5-phosphate (R00239, EC 2.7.2.11). Catalysed by glutamate 5-kinase: AL072_07280.
* L-Glutamate <=> N-Acetyl-L-glutamate. Acetyl-CoA + L-Glutamate <=> CoA + N-Acetyl-L-glutamate (R00259, EC 2.3.1.1). Catalysed by glutamate N-acetyltransferase / amino-acid N-acetyltransferase: AL072_02250.
* N-Acetyl-L-glutamate <=> N-Acetyl-L-glutamate 5-phosphate. ATP + N-Acetyl-L-glutamate <=> ADP + N-Acetyl-L-glutamate 5-phosphate (R02649, EC 2.7.2.8). Catalysed by acetylglutamate kinase: AL072_01755.
* Uroporphyrinogen I <=> Coproporphyrinogen I. Uroporphyrinogen I <=> Coproporphyrinogen I + 4 CO2 (R04972, EC 4.1.1.37). Catalysed by uroporphyrinogen decarboxylase: AL072_04555.
* Heme <=> Heme O. Heme + H2O + trans,trans-Farnesyl diphosphate <=> Heme O + Diphosphate (R07411, EC 2.5.1.141). Catalysed by heme o synthase: AL072_13610.
* Heme O <=> Heme A. Heme O + H2O + 2 Acceptor <=> Heme A + 2 Reduced acceptor (R07412, EC 1.17.99.9). Catalysed by heme a synthase: AL072_05710.
* Heme <=> Biliverdin-IX-delta. Heme + 3 Reduced acceptor + 3 Oxygen <=> Biliverdin-IX-delta + CO + Fe2+ + 3 Acceptor + 3 H2O (R11816, EC 1.14.99.58). Catalysed by heme oxygenase (biliverdin-IX-beta and delta-forming): AL072_04260.
* 3-Phospho-D-glycerate <=> 3-Phospho-D-glyceroyl phosphate. ATP + 3-Phospho-D-glycerate <=> ADP + 3-Phospho-D-glyceroyl phosphate (R01512, EC 2.7.2.3). Catalysed by phosphoglycerate kinase: pgk (AL072_02010).
* 3-Phospho-D-glycerate <=> 3-Phosphonooxypyruvate. 3-Phospho-D-glycerate + NAD+ <=> 3-Phosphonooxypyruvate + NADH + H+ (R01513, EC 1.1.1.95). Catalysed by D-3-phosphoglycerate dehydrogenase / 2-oxoglutarate reductase: AL072_09755.
* L-Serine <=> Pyruvate. L-Serine <=> Pyruvate + Ammonia (R00220, EC 4.3.1.19). Catalysed by threonine dehydratase: AL072_13030, AL072_17140, eutB (AL072_17675).
* L-Serine <=> O-Phospho-L-serine. O-Phospho-L-serine + H2O <=> L-Serine + Orthophosphate (R00582, EC 3.1.3.3). Catalysed by phosphoserine phosphatase: AL072_08030.
* O-Phospho-L-serine <=> 3-Phosphonooxypyruvate. O-Phospho-L-serine + 2-Oxoglutarate <=> 3-Phosphonooxypyruvate + L-Glutamate (R04173, EC 2.6.1.52). Catalysed by phosphoserine aminotransferase: AL072_16815.
* L-Cystathionine <=> L-Homocysteine. L-Cystathionine + H2O <=> L-Homocysteine + Ammonia + Pyruvate (R01286, EC 4.4.1.13). Catalysed by cysteine-S-conjugate beta-lyase: AL072_13315, AL072_18955.
* L-Homocysteine <=> L-Methionine. 5-Methyltetrahydrofolate + L-Homocysteine <=> Tetrahydrofolate + L-Methionine (R00946, EC 2.1.1.13). Catalysed by 5-methyltetrahydrofolate--homocysteine methyltransferase: AL072_00255.
* 2-(2'-Methylthio)ethylmalic acid <=> 3-(2'-Methylthio)ethylmalic acid (R08620, EC 4.2.1.170). Catalysed by 3-isopropylmalate/(R)-2-methylmalate dehydratase large subunit: AL072_06975, AL072_17930, AL072_27695.
* 2-Oxo-5-methylthiopentanoic acid <=> Homomethionine. 2-Oxo-5-methylthiopentanoic acid + L-Amino acid <=> Homomethionine + 2-Oxo acid (R08622, EC 2.6.1.-). Catalysed by branched-chain amino acid aminotransferase: AL072_05235, AL072_14685.
* L-Homocysteine <=> L-Methionine. 5-Methyltetrahydropteroyltri-L-glutamate + L-Homocysteine <=> Tetrahydropteroyltri-L-glutamate + L-Methionine (R04405, EC 2.1.1.14). Catalysed by 5-methyltetrahydropteroyltriglutamate--homocysteine methyltransferase: AL072_10145.
* D-Glycerate <=> 2-Phospho-D-glycerate. D-Glycerate + ATP <=> 2-Phospho-D-glycerate + ADP (R08572, EC 2.7.1.165). Catalysed by glycerate 2-kinase: AL072_24745, AL072_26410.
* 2-Phospho-D-glycerate <=> Phosphoenolpyruvate. 2-Phospho-D-glycerate <=> Phosphoenolpyruvate + H2O (R00658, EC 4.2.1.11). Catalysed by enolase 1/2/3: eno (AL072_20975), eno (AL072_26405), eno (AL072_27190).
* 2-Phospho-D-glycerate <=> 3-Phospho-D-glycerate (R01518, EC 5.4.2.11, 5.4.2.12). Catalysed by 2,3-bisphosphoglycerate-dependent phosphoglycerate mutase: gpmA (AL072_19570); 2,3-bisphosphoglycerate-independent phosphoglycerate mutase: AL072_07255.
* Ammonia <=> L-Glutamine. L-Glutamine + H2O <=> L-Glutamate + Ammonia (R00256, EC 3.5.1.2, 6.3.5.5). Catalysed by carbamoyl-phosphate synthase large subunit: AL072_02805; carbamoyl-phosphate synthase small subunit: AL072_09770; phosphoribosylformylglycinamidine synthase subunit PurQ / glutaminase: AL072_07530.
* L-Proline <=> (S)-1-Pyrroline-5-carboxylate. L-Proline + NAD+ <=> (S)-1-Pyrroline-5-carboxylate + NADH + H+ (R01248, EC 1.5.1.2). Catalysed by pyrroline-5-carboxylate reductase: AL072_11145.
* L-Proline <=> (S)-1-Pyrroline-5-carboxylate. L-Proline + NADP+ <=> (S)-1-Pyrroline-5-carboxylate + NADPH + H+ (R01251, EC 1.5.1.2). Catalysed by pyrroline-5-carboxylate reductase: AL072_11145.
* L-Proline <=> (S)-1-Pyrroline-5-carboxylate. L-Proline + Quinone <=> (S)-1-Pyrroline-5-carboxylate + Hydroquinone (R01253, EC 1.5.5.2). Catalysed by RHH-type transcriptional regulator, proline utilization regulon repressor / proline dehydrogenase / delta 1-pyrroline-5-carboxylate dehydrogenase: putA (AL072_30085).
* ATP + Glycerol <=> ADP + sn-Glycerol 3-phosphate (R00847, EC 2.7.1.30). Catalysed by glycerol kinase: AL072_29705.
* Links D-Glyceraldehyde and D-Glycerate. D-Glyceraldehyde + NAD+ + H2O <=> D-Glycerate + NADH + H+ (R01752, EC 1.2.1.3). Catalysed by aldehyde dehydrogenase (NAD+): AL072_27450, AL072_30455.
* CDP-diacylglycerol <=> Phosphatidylserine. CDP-diacylglycerol + L-Serine <=> CMP + Phosphatidylserine (R01800, EC 2.7.8.8). Catalysed by CDP-diacylglycerol---serine O-phosphatidyltransferase: AL072_08380.
* Phosphatidylserine <=> Phosphatidylethanolamine. Phosphatidylserine <=> Phosphatidylethanolamine + CO2 (R02055, EC 4.1.1.65). Catalysed by phosphatidylserine decarboxylase: AL072_08375.
* Phosphatidylethanolamine <=> Phosphatidate. Phosphatidylethanolamine + H2O <=> Ethanolamine + Phosphatidate (R02051, EC 3.1.4.4). Catalysed by phospholipase D1/2: AL072_25135.
* Phosphatidate <=> CDP-diacylglycerol. CTP + Phosphatidate <=> Diphosphate + CDP-diacylglycerol (R01799, EC 2.7.7.41). Catalysed by phosphatidate cytidylyltransferase: AL072_12675.
* CDP-diacylglycerol <=> Phosphatidylcholine. CDP-diacylglycerol + Choline <=> CMP + Phosphatidylcholine (R05794, EC 2.7.8.24). Catalysed by phosphatidylcholine synthase: AL072_01895.
* Phosphatidylcholine <=> Phosphatidate. Phosphatidylcholine + H2O <=> Phosphatidate + Choline (R01310, EC 3.1.4.4). Catalysed by phospholipase D1/2: AL072_25135.
* Phosphatidate <=> 1-Acyl-sn-glycerol 3-phosphate. Phosphatidate + CoA <=> 1-Acyl-sn-glycerol 3-phosphate + Acyl-CoA (R02241, EC 2.3.1.51). Catalysed by 1-acyl-sn-glycerol-3-phosphate acyltransferase: AL072_23340.
* 1,2-Diacyl-sn-glycerol <=> Phosphatidate. ATP + 1,2-Diacyl-sn-glycerol <=> ADP + Phosphatidate (R02240, EC 2.7.1.107). Catalysed by diacylglycerol kinase (ATP): AL072_01190.
* Phosphatidylethanolamine <=> Phosphatidyl-N-methylethanolamine. S-Adenosyl-L-methionine + Phosphatidylethanolamine <=> S-Adenosyl-L-homocysteine + Phosphatidyl-N-methylethanolamine (R02056, EC 2.1.1.17). Catalysed by phosphatidylethanolamine/phosphatidyl-N-methylethanolamine N-methyltransferase: AL072_10710, AL072_15770, AL072_29675.
* Phosphatidyl-N-methylethanolamine <=> Phosphatidyl-N-dimethylethanolamine. S-Adenosyl-L-methionine + Phosphatidyl-N-methylethanolamine <=> S-Adenosyl-L-homocysteine + Phosphatidyl-N-dimethylethanolamine (R03424, EC 2.1.1.71). Catalysed by phosphatidylethanolamine/phosphatidyl-N-methylethanolamine N-methyltransferase: AL072_10710, AL072_15770, AL072_29675.
* Phosphatidyl-N-dimethylethanolamine <=> Phosphatidylcholine. S-Adenosyl-L-methionine + Phosphatidyl-N-dimethylethanolamine <=> S-Adenosyl-L-homocysteine + Phosphatidylcholine (R01320, EC 2.1.1.71). Catalysed by phosphatidylethanolamine/phosphatidyl-N-methylethanolamine N-methyltransferase: AL072_10710, AL072_15770, AL072_29675.
* ADP <=> ATP. ATP + NDP <=> ADP + Nucleoside triphosphate (R00331, EC 2.7.4.6). Catalysed by nucleoside-diphosphate kinase: ndk (AL072_10725).
* L-Glutamate 5-semialdehyde <=> L-Glutamyl 5-phosphate. L-Glutamate 5-semialdehyde + Orthophosphate + NADP+ <=> L-Glutamyl 5-phosphate + NADPH + H+ (R03313, EC 1.2.1.41). Catalysed by glutamate-5-semialdehyde dehydrogenase: proA (AL072_07235).
* N-Acetyl-L-glutamate 5-semialdehyde <=> N-Acetyl-L-glutamate 5-phosphate. N-Acetyl-L-glutamate 5-semialdehyde + Orthophosphate + NADP+ <=> N-Acetyl-L-glutamate 5-phosphate + NADPH + H+ (R03443, EC 1.2.1.38). Catalysed by N-acetyl-gamma-glutamyl-phosphate reductase: argC (AL072_21450).

The pathway described above: Biosynthesis of secondary metabolites - Azospirillum thiophilum
KEGG pathway ati01110
